Lactobacillus rhamnosus 51B (Tjmoutinho/Lactobacillus): Glutathione metabolism
Organism: Lacticaseibacillus rhamnosus
5 reactions and 6 genes.
The model file names no subsystems; reactions are grouped by the subsystem or pathway that their identifiers have in BiGG, VMH, KEGG or MetaCyc, so a group may be only a fragment of its pathway.

1. L-cysteinylglycine dipeptidase (rxn00650_c), EC 3.4.11.1, 3.4.11.2, 3.4.11.23
   H2O + Cys-Gly ⇌ Glycine + L-Cysteine  (cytosol)
   Genes: 1408180_._3_._peg_._224 or (1408180_._3_._peg_._2491 or 1408180_._3_._peg_._2867)

2. L-Glutamate:L-cysteine gamma-ligase (ADP-forming) (rxn00646_c), EC 6.3.2.2
   ATP + L-Glutamate + L-Cysteine → ADP + Phosphate + H+ + gamma-Glutamylcysteine  (cytosol)
   Genes: 1408180_._3_._peg_._337

3. glutathione gamma-glutamylaminopeptidase (rxn00350_c), EC 2.3.2.2, 3.4.19.13
   L-Glutamate + Cys-Gly → H2O + GSH  (cytosol)

4. Glutathione:hydrogen-peroxide oxidoreductase (rxn00205_c), EC 1.11.1.9
   H2O2 + 2 GSH → 2 H2O + Oxidized glutathione  (cytosol)
   Genes: 1408180_._3_._peg_._18 or 1408180_._3_._peg_._18

5. Thiosulfate:thiol sulfurtransferase (rxn06060_c), EC 2.8.1.3
   2 GSH + H2S2O3 ⇌ H+ + Sulfite + Oxidized glutathione + H2S  (cytosol)
   Genes: 1408180_._3_._peg_._427

Genes: 1408180_._3_._peg_._337, 1408180_._3_._peg_._224, 1408180_._3_._peg_._2491, 1408180_._3_._peg_._2867, 1408180_._3_._peg_._18, 1408180_._3_._peg_._427